Lactobacillus salivarius strain AH43348 (Tjmoutinho/Lactobacillus): Terpenoid backbone biosynthesis
Organism: Ligilactobacillus salivarius
8 reactions and 8 genes.
The model file names no subsystems; reactions are grouped by the subsystem or pathway that their identifiers have in BiGG, VMH, KEGG or MetaCyc, so a group may be only a fragment of its pathway.

1. ATP:(R)-mevalonate 5-phosphotransferase (rxn01607_c), EC 2.7.1.36
   ATP + Mevalonic acid ⇌ ADP + H+ + 5-phosphomevalonate  (cytosol)
   Genes: 1624__SBML_DOTDSBML_DOT__peg_._342 or 1624__SBML_DOTDSBML_DOT__peg_._1286

2. ATP:(R)-5-phosphomevalonate phosphotransferase (rxn02322_c), EC 2.7.4.2
   ATP + H+ + 5-phosphomevalonate ⇌ ADP + 5-diphosphomevalonate  (cytosol)
   Genes: 1624__SBML_DOTDSBML_DOT__peg_._340

3. ATP:(R)-5-diphosphomevalonate carboxy-lyase (adding ATP; isopentenyl-diphosphate-forming) (rxn00829_c), EC 4.1.1.33
   ATP + 5-diphosphomevalonate → ADP + Phosphate + CO2 + Isopentenyldiphosphate  (cytosol)
   Genes: 1624__SBML_DOTDSBML_DOT__peg_._341

4. Isopentenyl-diphosphate delta3-delta2-isomerase (rxn00830_c), EC 5.3.3.2
   Isopentenyldiphosphate ⇌ DMAPP  (cytosol)
   Genes: 1624__SBML_DOTDSBML_DOT__peg_._339

5. Dimethylallyl-diphosphate:isopentenyl-diphosphate (rxn01213_c), EC 2.5.1.1
   Isopentenyldiphosphate + DMAPP → PPi + H+ + Geranyldiphosphate  (cytosol)
   Genes: 1624__SBML_DOTDSBML_DOT__peg_._192

6. Geranyl-diphosphate:isopentenyl-diphosphate geranyltrans-transferase (rxn01466_c), EC 2.5.1.10
   Isopentenyldiphosphate + Geranyldiphosphate → PPi + H+ + Farnesyldiphosphate  (cytosol)
   Genes: 1624__SBML_DOTDSBML_DOT__peg_._192 or 1624__SBML_DOTDSBML_DOT__peg_._192

7. Undecaprenyl diphosphate synthase (rxn09345_c), EC 2.5.1.31
   8 Isopentenyldiphosphate + Farnesyldiphosphate ⇌ 8 PPi + 8 H+ + Bactoprenyl diphosphate  (cytosol)
   Genes: 1624__SBML_DOTDSBML_DOT__peg_._219

8. (R)-Mevalonate:NAD+ oxidoreductase (CoA-acetylating) (rxn01500_c), EC 1.1.1.88
   2 NAD + CoA + Mevalonic acid ⇌ 2 NADH + 2 H+ + HMG-CoA  (cytosol)
   Genes: 1624__SBML_DOTDSBML_DOT__peg_._1735